Citric Acid Cycle in Bacillus sp. 1NLA3E
Subsystem of KBase model GCF_000242895.2, a genome-scale metabolic model of Bacillus sp. 1NLA3E. It holds 3 reactions and 10 genes.
The model file names no subsystems; reactions are grouped by the subsystem or pathway that their identifiers have in BiGG, VMH, KEGG or MetaCyc, so a group may be only a fragment of its pathway.

reaction | equation | compartment | EC | gene rule | PMID
rxn08528_c0: fumarate reductase | Fumarate + 2-Demethylmenaquinol 8 <=> Succinate + 2-Demethylmenaquinone 8 | cytosol | 1.3.99.1 | (B1NLA3E_RS21045 and B1NLA3E_RS21135 and B1NLA3E_RS17565) or (B1NLA3E_RS21140 and B1NLA3E_RS01250 and B1NLA3E_RS17570) or (B1NLA3E_RS17560 and B1NLA3E_RS21130 and B1NLA3E_RS17565 and B1NLA3E_RS21040 and B1NLA3E_RS21045 and B1NLA3E_RS21135) | -
rxn08527_c0: fumarate reductase | Fumarate + Menaquinol 8 <=> Succinate + Menaquinone 8 | cytosol | 1.3.99.1 | (B1NLA3E_RS21045 and B1NLA3E_RS21135 and B1NLA3E_RS17565) or (B1NLA3E_RS21140 and B1NLA3E_RS17570 and B1NLA3E_RS01250) or (B1NLA3E_RS17560 and B1NLA3E_RS21130 and B1NLA3E_RS17565 and B1NLA3E_RS21040 and B1NLA3E_RS21045 and B1NLA3E_RS21135) | -
rxn08901_c0: Malate dehydrogenase (menaquinone 8 as acceptor) | L-Malate + Menaquinone 8 => Oxaloacetate + Menaquinol 8 | cytosol | 1.1.99.16 | B1NLA3E_RS22810 | -